Fructose and mannose metabolism in an organism or community that the file does not name
Subsystem of NL_bin_38_pep (JianfengLiu1/Biohydrogen_GEMs_iMeta), a genome-scale metabolic model of an organism or community that the file does not name. It holds 5 reactions and 4 genes.
The model file names no subsystems; reactions are grouped by the subsystem or pathway that their identifiers have in BiGG, VMH, KEGG or MetaCyc, so a group may be only a fragment of its pathway.

- ATP + D-Galactose -> ADP + D-Galactose 6-phosphate + H+ in the cytosol. A6PAG, no gene assigned.
- CTP + D-Fructose 6-phosphate -> CDP + D-Fructose 1,6-bisphosphate + H+ in the cytosol. CD6P, encoded by NL_bin_38_GM000006 or NL_bin_38_GM001473.
- D-Fructose 6-phosphate + ITP -> D-Fructose 1,6-bisphosphate + H+ + IDP in the cytosol. ID6P, encoded by NL_bin_38_GM000006 or NL_bin_38_GM001473.
- NAD+ + D-Sorbitol -> D-Fructose + H+ + NADH in the cytosol. D sorbitol dehydrogenase  D fructose producing (EC 1.1.1.14, 1.1.1.15), encoded by NL_bin_38_GM000106 or NL_bin_38_GM000765.
- D-Fructose 6-phosphate + UTP -> D-Fructose 1,6-bisphosphate + H+ + UDP in the cytosol. UTP:D-fructose-6-phosphate 1-phosphotransferase EC:2.7.1.11, encoded by NL_bin_38_GM000006 or NL_bin_38_GM001473.

Genes: NL_bin_38_GM000006, NL_bin_38_GM001473, NL_bin_38_GM000106, NL_bin_38_GM000765